One subsystem of MegaModel for ASV00081 from 2 GCFs (ModelSEED/ProjectNotebooks), a genome-scale metabolic model of an organism or community that the file does not name: 4 reactions and 5 genes.
The model file names no subsystems; reactions are grouped by the subsystem or pathway that their identifiers have in BiGG, VMH, KEGG or MetaCyc, so a group may be only a fragment of its pathway.

1. NAD Synthase (Glutamine-Hydrolysing), EC 6.3.5.1
   ATP + Deamino-NAD+ + L-glutamine + H2O => AMP + L-glutamate + H+ + NAD+ + Diphosphate  (cytosol)
   Genes: g.29550.CDS.3129 or g.29550.CDS.2198

2. Nicotinate D-Ribonucleotide Phosphohydrolase, EC 3.1.3.-, 3.1.3.5
   H2O + Nicotinate D-ribonucleotide => Nicotinate D-ribonucleoside + phosphate  (cytosol)
   Genes: g.29550.CDS.1307

3. nucleotide phosphatase, EC 2.4.2.1
   alpha-D-Ribose 1-phosphate + H+ + Nicotinate <=> Nicotinate D-ribonucleoside + phosphate  (cytosol)
   Genes: g.29550.CDS.1236 or g.29550.CDS.2572

4. Purine-Nucleoside Phosphorylase, EC 2.4.2.-, 2.4.2.1
   phosphate + N-Ribosylnicotinamide <=> Nicotinamide + H+ + alpha-D-Ribose 1-phosphate  (cytosol)
   Genes: g.29550.CDS.1236 or g.29550.CDS.2572

Genes: g.29550.CDS.3129, g.29550.CDS.2198, g.29550.CDS.1236, g.29550.CDS.2572, g.29550.CDS.1307

Subsystem: NAD Metabolism